One subsystem of Alcanivorax-pacificus (paromita98/RECONSTRUCTION-OF-GENOME-SCALE-METABOLIC-MODEL), a genome-scale metabolic model of Isoalcanivorax pacificus: 5 reactions and 9 genes.

1. L-Lysine:oxygen 2-oxidoreductase (decarboxylating), EC 1.13.12.2
   O2 + L-Lysine => H2O + CO2 + 5-Aminopentanamide  (cytosol)

2. 5-Aminopentanamide amidohydrolase, EC 3.5.1.30
   H2O + 5-Aminopentanamide => NH3 + 5-Aminopentanoate  (cytosol)

3. 5-Aminopentanoate:2-oxoglutarate aminotransferase, EC 2.6.1.48
   2-Oxoglutarate + 5-Aminopentanoate <=> L-Glutamate + 5-Oxopentanoate  (cytosol)
   Genes: NZ_CP004387_1_770603_769398

4. glutarate-semialdehyde:NAD+ oxidoreductase, EC 1.2.1.20
   H2O + NAD + 5-Oxopentanoate <=> 2 H+ + NADH + Glutarate  (cytosol)
   Genes: NZ_CP004387_1_1313383_1312028 or NZ_CP004387_1_1556292_1557737 or NZ_CP004387_1_1605592_1607118 or NZ_CP004387_1_2756775_2758070 or NZ_CP004387_1_2840648_2839215 or NZ_CP004387_1_732242_733525 or NZ_CP004387_1_773321_771885

5. succinyl-CoA:3-hydroxy-3-methylglutarate CoA-transferase, EC 2.8.3.13
   Succinyl-CoA + Meglutol <=> Succinate + HMG-CoA  (cytosol)
   Genes: NZ_CP004387_1_131901_133043

Subsystem: L-lysine degradation IV